Aminosugar metabolism in Gordonibacter pamelaeae
Subsystem of Gordonibacter_pamelaeae_7_10_1_bT_DSM_19378 (TobyL98/RP2_gutFBA), a genome-scale metabolic model of Gordonibacter pamelaeae. It holds 10 reactions and 10 genes.

1. N-acetylglucosamine 2-epimerase, EC 5.1.3.8
   N-acetyl-D-glucosamine <=> N-acetyl-D-mannosamine  (cytosol)
   Genes: 657308.3.peg.1691

2. UDP-N-acetyl-D-glucosamine 2-epimerase (Hydrolysis), EC 3.2.1.183, 5.1.3.14, 5.1.3.7
   H2O + UDP-N-acetyl-alpha-D-glucosamine(2-) <=> H+ + N-acetyl-D-mannosamine + UDP  (cytosol)
   Genes: 657308.3.peg.1622 or 657308.3.peg.442

3. UDP-N-acetylglucosamine diphosphorylase, EC 2.7.7.23
   H+ + UTP + N-Acetyl-D-glucosamine 1-phosphate => Diphosphate + UDP-N-acetyl-alpha-D-glucosamine(2-)  (cytosol)
   Genes: 657308.3.peg.1219

4. UDP-N-acetylglucosamine 2-epimerase, EC 5.1.3.14
   UDP-N-acetyl-alpha-D-glucosamine(2-) <=> UDP-N-acetyl-D-mannosamine  (cytosol)
   Genes: 657308.3.peg.1622 or 657308.3.peg.442

5. beta-1,4-N-acetylmannosaminyltransferase
   UDP-N-acetyl-D-mannosamine + Undecaprenyl diphospho N-acetyl-glucosamine <=> H+ + UDP + N-Acetyl-beta-D-mannosaminyl-1,4-N-acetyl-D- glucosaminyldiphosphoundecaprenol  (cytosol)
   Genes: 657308.3.peg.444

6. UDP-N-acetylglucosamine 4-epimerase, EC 5.1.3.2, 5.1.3.7
   UDP-N-acetyl-alpha-D-glucosamine(2-) <=> UDP-N-acetyl-D-galactosamine(2-)  (cytosol)
   Genes: 657308.3.peg.940

7. UDP-N-acetylglucosamine 1-carboxyvinyltransferase (EC 2.5.1.7)
   Phosphoenolpyruvate + UDP-N-acetyl-alpha-D-glucosamine(2-) <=> phosphate + UDP-N-acetyl-3-O-(1-carboxyvinyl)-D-glucosamine  (cytosol)
   Genes: 657308.3.peg.2619

8. UDPgalactopyranose mutase, EC 5.4.99.9
   UDP-D-galactose(2-) => UDP-D-galacto-1,4-furanose  (cytosol)
   Genes: 657308.3.peg.56

9. glucosamine-6-phosphate deaminase, EC 3.5.99.6
   H2O + D-Glucosamine 6-phosphate => Ammonium + D-Fructose 6-phosphate  (cytosol)
   Genes: 657308.3.peg.1694

10. glutamine-fructose-6-phosphate transaminase, EC 2.6.1.16
   L-glutamine + D-Fructose 6-phosphate => L-glutamate(1-) + D-Glucosamine 6-phosphate  (cytosol)
   Genes: 657308.3.peg.1984